909952.3 (emmamglass/PATHGENN): Pantothenate and CoA biosynthesis
Organism: Cutibacterium acnes 266
11 reactions and 12 genes.
The model file names no subsystems; reactions are grouped by the subsystem or pathway that their identifiers have in BiGG, VMH, KEGG or MetaCyc, so a group may be only a fragment of its pathway.
The model names genes by KEGG entries, such as pav:TIA2EST22_06855. These are probably homologs, not this organism's own genes.

- 2 Pyruvate + H+ => CO2 + ALCTT in the cytosol. Acetolactate Synthase (EC 2.2.1.6), encoded by pav:TIA2EST22_06855 or prl:BCB70_03490.
- NADPH + H+ + ALCTT <=> 2,3-Dihydroxy-isovalerate + NADP in the cytosol. 2,3-Dihydroxy-3-Methylbutanoate:Nadp+ Oxidoreductase (Isomerizing) (EC 1.1.1.86), encoded by pac:PPA1372.
- apo-ACP + CoA <=> Adenosine 3-5-bisphosphate + ACP in the cytosol. CoA:apo-[acyl-carrier-protein] pantetheinephosphotransferase (EC 2.7.8.-, 2.7.8.7), encoded by pak:HMPREF0675_4852 or paw:PAZ_c13520 or ahm:TL08_17625.
- Pantoate + NADP <=> 2-Dehydropantoate + NADPH + H+ in the cytosol. (R)-Pantoate:NADP+ 2-oxidoreductase (EC 1.1.1.169), encoded by sdz:Asd1617_00381 or paw:PAZ_c10270.
- Pantetheine + ATP <=> Phosphopantetheine + ADP + H+ in the cytosol. ATP:pantothenate 4'-phosphotransferase (EC 2.7.1.33, 2.7.1.34), encoded by pak:HMPREF0675_4857.
- Phosphopantetheine + ATP => Dephospho-CoA + PPi in the cytosol. Pantetheine-Phosphate Adenylyltransferase (EC 2.7.7.3), encoded by pak:HMPREF0675_4529.
- ATP + Dephospho-CoA => ADP + CoA + H+ in the cytosol. Dephospho-Coa Kinase (EC 2.7.1.24), encoded by pak:HMPREF0675_3856.
- PAN + ATP <=> ADP + H+ + 4-phosphopantothenate in the cytosol. ATP:pantothenate 4'-phosphotransferase (EC 2.7.1.33), encoded by pak:HMPREF0675_4857.
- 4-phosphopantothenate + CTP + L-Cysteine => PPi + CMP + 2 H+ + (R)-4'-Phosphopantothenoyl-L-cysteine in the cytosol. (R)-4'-Phosphopantothenate:L-Cysteine Ligase (EC 6.3.2.5), encoded by paw:PAZ_c12410.
- (R)-4'-Phosphopantothenoyl-L-cysteine + H+ => CO2 + Phosphopantetheine in the cytosol. N-[(R)-4'-Phosphopantothenoyl]-L-cysteine carboxy-lyase (EC 4.1.1.36), encoded by paw:PAZ_c12410.
- N-Pantothenoylcysteine + ATP <=> ADP + H+ + (R)-4'-Phosphopantothenoyl-L-cysteine in the cytosol. ATP:pantothenate 4'-phosphotransferase (EC 2.7.1.33), encoded by pak:HMPREF0675_4857.